A KEGG organism pathway
Organism: Escherichia coli O103:H2 12009 (EHEC) (Prokaryotes > Bacteria > Enterobacteria > Escherichia)
The steps and any description are KEGG's general ones. This genome's genes are matched to them by orthology.

[Reactions]
2,5-Dichloro-carboxymethylenebut-2-en-4-olide => 2,5-Dichloro-4-oxohex-2-enedioate. 2,5-Dichloro-carboxymethylenebut-2-en-4-olide + H2O <=> 2,5-Dichloro-4-oxohex-2-enedioate (R06835, EC 3.1.1.45). Catalysed by carboxymethylenebutenolidase: yghX (ECO103_3684), ysgA (ECO103_4333).
cis-2-Chloro-4-carboxymethylenebut-2-en-1,4-olide => 2-Chloromaleylacetate. cis-2-Chloro-4-carboxymethylenebut-2-en-1,4-olide + H2O <=> 2-Chloromaleylacetate (R05511, EC 3.1.1.45). Catalysed by carboxymethylenebutenolidase: yghX, ysgA.
trans-4-Carboxymethylenebut-2-en-4-olide => 2-Maleylacetate. trans-4-Carboxymethylenebut-2-en-4-olide + H2O <=> 2-Maleylacetate (R06838, EC 3.1.1.45). Catalysed by carboxymethylenebutenolidase: yghX, ysgA.
cis-4-Carboxymethylenebut-2-en-4-olide => 2-Maleylacetate. cis-4-Carboxymethylenebut-2-en-4-olide + H2O <=> 2-Maleylacetate (R03893, EC 3.1.1.45). Catalysed by carboxymethylenebutenolidase: yghX, ysgA.
Protoanemonin => cis-Acetylacrylate. Protoanemonin + H2O <=> cis-Acetylacrylate (R05510, EC 3.1.1.45). Catalysed by carboxymethylenebutenolidase: yghX, ysgA.
2,3,5-Trichlorodienelactone => 2,3,5-Trichloromaleylacetate. 2,3,5-Trichlorodienelactone + H2O <=> 2,3,5-Trichloromaleylacetate (R09136, EC 3.1.1.45). Catalysed by carboxymethylenebutenolidase: yghX, ysgA.

This pathway is Chlorocyclohexane and chlorobenzene degradation - Escherichia coli O103:H2 12009 (EHEC).
KEGG pathway eoh00361
Class: Metabolism > Xenobiotics biodegradation and metabolism
